Fatty acid biosynthesis in Helicobacter pylori 51
Subsystem of 290847.5 (emmamglass/PATHGENN), a genome-scale metabolic model of Helicobacter pylori 51. It holds 39 reactions and 11 genes.
The model file names no subsystems; reactions are grouped by the subsystem or pathway that their identifiers have in BiGG, VMH, KEGG or MetaCyc, so a group may be only a fragment of its pathway.
Identifiers like hpd:KHP_0985 are KEGG genes, often of other species, which seem to stand in for this genome's matching genes.

- Acetyl-CoA + H2CO3 + ATP → Malonyl-CoA + ADP + Phosphate + H+ in the cytosol. ACCOACr (EC 6.4.1.2), encoded by hpd:KHP_0985 or hpd:KHP_0762 or hpd:KHP_0986 or hpd:KHP_0888.
- H+ + Malonyl-CoA + ACP ⇌ CoA + Malonyl-acyl-carrierprotein- in the cytosol. FabD (EC 2.3.1.39, 2.3.1.85, 2.3.1.86), encoded by hep:HPPN120_00455.
- Butyryl-ACP + Malonyl-acyl-carrierprotein- ⇌ CO2 + 3-Oxohexanoyl-[acp] + ACP in the cytosol. 3-oxo-hexanoyl-[acyl-carrier protein] synthase (EC 2.3.1.179, 2.3.1.180, 2.3.1.41), encoded by hpd:KHP_0761.
- D-3-Hydroxyhexanoyl-[acp] + NADP ⇌ 3-Oxohexanoyl-[acp] + NADPH in the cytosol. 3-Hydroxyhexanoyl-[Acyl-Carrier Protein] Reductase (EC 1.1.1.100, 2.3.1.85, 2.3.1.86), encoded by pmx:PERMA_1399 or hpd:KHP_0757.
- Myristoyl-ACP + Malonyl-acyl-carrierprotein- ⇌ CO2 + 3-oxohexadecanoyl-acp + ACP in the cytosol. 3-oxoacyl-[acyl-carrier-protein] synthase (EC 2.3.1.179, 2.3.1.180, 2.3.1.41), encoded by hpd:KHP_0761.
- R-3-hydroxypalmitoyl-acyl-carrierprotein- + NADP + 2 H+ ⇌ 3-oxohexadecanoyl-acp + NADPH in the cytosol. (3R)-3-Hydroxypalmitoyl-[acyl-carrier-protein]:NADP+ oxidoreductase (EC 1.1.1.100, 2.3.1.85, 2.3.1.86), encoded by pmx:PERMA_1399 or hpd:KHP_0757.
- Octanoyl-ACP + Malonyl-acyl-carrierprotein- ⇌ CO2 + 3-oxodecanoyl-acp + ACP in the cytosol. 3-oxo-decanoyl-[acyl-carrier protein] synthase (EC 2.3.1.179, 2.3.1.180, 2.3.1.41), encoded by hpd:KHP_0761.
- (R)-3-Hydroxydecanoyl-[acyl-carrier protein] + NADP ⇌ 3-oxodecanoyl-acp + NADPH + H+ in the cytosol. (3R)-3-Hydroxydecanoyl-[acyl-carrier-protein]:NADP+ oxidoreductase (EC 1.1.1.100, 2.3.1.85, 2.3.1.86), encoded by pmx:PERMA_1399 or hpd:KHP_0757.
- Dodecanoyl-ACP + Malonyl-acyl-carrierprotein- ⇌ CO2 + 3-oxotetradecanoyl-acp + ACP in the cytosol. Beta-Ketoacyl-Acp Synthetase (EC 2.3.1.179, 2.3.1.180, 2.3.1.41), encoded by hpd:KHP_0761.
- HMA + NADP ⇌ 3-oxotetradecanoyl-acp + NADPH in the cytosol. 3-Oxo-Meristoyl-[Acyl-Carrier Protein] Reductase (EC 1.1.1.100, 2.3.1.85, 2.3.1.86), encoded by pmx:PERMA_1399 or hpd:KHP_0757.
- Hexanoyl-ACP + H+ + Malonyl-acyl-carrierprotein- ⇌ CO2 + 3-oxooctanoyl-acp + ACP in the cytosol. 3-oxo-octanoyl-[acyl-carrier protein] synthase (EC 2.3.1.179, 2.3.1.180, 2.3.1.41), encoded by hpd:KHP_0761.
- (R)-3-Hydroxyoctanoyl-[acyl-carrier protein] + NADP ⇌ 3-oxooctanoyl-acp + NADPH + H+ in the cytosol. (3R)-3-Hydroxyoctanoyl-[acyl-carrier-protein]:NADP+ oxidoreductase (EC 1.1.1.100, 2.3.1.85, 2.3.1.86), encoded by pmx:PERMA_1399 or hpd:KHP_0757.
- Acetyl-ACP + Malonyl-acyl-carrierprotein- ⇌ CO2 + Acetoacetyl-ACP + ACP in the cytosol. Acetoacetyl-[Acyl-Carrier Protein] Synthase (EC 2.3.1.179, 2.3.1.180, 2.3.1.41), encoded by hpd:KHP_0761.
- (R)-3-Hydroxybutanoyl-[acyl-carrier protein] + NADP ⇌ Acetoacetyl-ACP + NADPH in the cytosol. (3R)-3-Hydroxybutanoyl-[acyl-carrier protein]:NADP+ oxidoreductase (EC 1.1.1.100, 2.3.1.85, 2.3.1.86), encoded by pmx:PERMA_1399 or hpd:KHP_0757.
- Decanoyl-ACP + Malonyl-acyl-carrierprotein- ⇌ CO2 + 3-oxododecanoyl-acp + ACP in the cytosol. 3-oxo-dodecanoyl-[acyl-carrier protein] synthase (EC 2.3.1.179, 2.3.1.180, 2.3.1.41), encoded by hpd:KHP_0761.
- D-3-Hydroxydodecanoyl-[acp] + NADP ⇌ 3-oxododecanoyl-acp + NADPH in the cytosol. 3-Oxo-Dodecanoyl-[Acyl-Carrier Protein] Reductase (EC 1.1.1.100, 2.3.1.85, 2.3.1.86), encoded by pmx:PERMA_1399 or hpd:KHP_0757.
- hexadecanoyl-acp + H+ + Malonyl-acyl-carrierprotein- ⇌ 3-Oxostearoyl-[acp] + CO2 + ACP in the cytosol. 3-Oxoacyl-[Acyl-Carrier-Protein] Synthase Homolog (EC 2.3.1.-, 2.3.1.179, 2.3.1.41), encoded by hpd:KHP_0761.
- Palmitate + ATP + CoA → Palmitoyl-CoA + PPi + AMP + H+ in the cytosol. Acyl-Coenzyme A Ligase (EC 6.2.1.3), encoded by ful:C4N20_00865.
- (R)-3-Hydroxyoctanoyl-[acyl-carrier protein] ⇌ (2E)-Octenoyl-[acp] + H2O in the cytosol. Fatty-Acid Synthase (EC 2.3.1.85, 2.3.1.86, 4.2.1.58), encoded by hef:HPF16_0027.
- NADPH + H+ + (2E)-Octenoyl-[acp] ⇌ NADP + Octanoyl-ACP in the cytosol. Enoyl-[Acyl-Carrier-Protein] Reductase (Nadph) (N-C8:0) (EC 1.3.1.10, 1.3.1.39, 2.3.1.85), encoded by hpd:KHP_0194.
- NAD + Octanoyl-ACP ⇌ NADH + H+ + (2E)-Octenoyl-[acp] in the cytosol. Trans Oct-2-Enoyl-[Acp] Reductase (EC 1.3.1.9, 2.3.1.86), encoded by hpd:KHP_0194.
- D-3-Hydroxyhexanoyl-[acp] ⇌ (2E)-Hexenoyl-[acp] + H2O in the cytosol. Fatty-Acid Synthase (EC 2.3.1.85, 2.3.1.86, 4.2.1.58), encoded by hef:HPF16_0027.
- NADPH + H+ + (2E)-Hexenoyl-[acp] ⇌ NADP + Hexanoyl-ACP in the cytosol. Enoyl-[Acyl-Carrier-Protein] Reductase (Nadph) (N-C6:0) (EC 1.3.1.10, 1.3.1.39, 2.3.1.85), encoded by hpd:KHP_0194.
- NAD + Hexanoyl-ACP ⇌ NADH + H+ + (2E)-Hexenoyl-[acp] in the cytosol. Trans Hex-2-Enoyl-[Acp]-Reductase (EC 1.3.1.9, 2.3.1.86), encoded by hpd:KHP_0194.
- (R)-3-Hydroxydecanoyl-[acyl-carrier protein] ⇌ (2E)-Decenoyl-[acp] + H2O + H+ in the cytosol. Fatty-Acid Synthase (EC 2.3.1.85, 2.3.1.86, 4.2.1.58), encoded by hef:HPF16_0027.
- NAD + Decanoyl-ACP ⇌ NADH + 2 H+ + (2E)-Decenoyl-[acp] in the cytosol. 2enoyl-acp reductase (c10:0) (EC 1.3.1.9, 2.3.1.86), encoded by hpd:KHP_0194.
- NADPH + 2 H+ + (2E)-Decenoyl-[acp] ⇌ NADP + Decanoyl-ACP in the cytosol. Enoyl-[Acyl-Carrier-Protein] Reductase (Nadph) (N-C10:0) (EC 1.3.1.10, 2.3.1.85), encoded by hpd:KHP_0194.
- (R)-3-Hydroxybutanoyl-[acyl-carrier protein] ⇌ But-2-enoyl-[acyl-carrier protein] + H2O in the cytosol. Crotonoyl-[Acyl-Carrier-Protein] Hydratase (EC 4.2.1.58), encoded by hef:HPF16_0027.
- NAD + Butyryl-ACP ⇌ NADH + 2 H+ + But-2-enoyl-[acyl-carrier protein] in the cytosol. 2enoyl-acp reductase (c4:0) (EC 1.3.1.9, 2.3.1.86), encoded by hpd:KHP_0194.
- NADPH + 2 H+ + But-2-enoyl-[acyl-carrier protein] ⇌ NADP + Butyryl-ACP in the cytosol. Enoyl-[Acyl-Carrier-Protein] Reductase (Nadph) (N-C4:0) (EC 1.3.1.10), encoded by hpd:KHP_0194.
- D-3-Hydroxydodecanoyl-[acp] ⇌ (2E)-Dodecenoyl-[acp] + H2O in the cytosol. Fatty-Acid Synthase (EC 2.3.1.85, 2.3.1.86, 4.2.1.58), encoded by hef:HPF16_0027.
- NAD + Dodecanoyl-ACP ⇌ NADH + 2 H+ + (2E)-Dodecenoyl-[acp] in the cytosol. Trans Dodec-2-Enoyl-[Acp] Reductase (EC 1.3.1.9, 2.3.1.86), encoded by hpd:KHP_0194.
- NADPH + 2 H+ + (2E)-Dodecenoyl-[acp] ⇌ NADP + Dodecanoyl-ACP in the cytosol. Enoyl-[Acyl-Carrier-Protein] Reductase (Nadph) (N-C12:0) (EC 1.3.1.10, 1.3.1.39, 2.3.1.85), encoded by hpd:KHP_0194.
- HMA ⇌ (2E)-Tetradecenoyl-[acp] + H2O in the cytosol. Fatty-Acid Synthase (EC 2.3.1.85, 2.3.1.86, 4.2.1.59), encoded by hef:HPF16_0027.
- NAD + Myristoyl-ACP ⇌ NADH + 2 H+ + (2E)-Tetradecenoyl-[acp] in the cytosol. C-acyltransferase(decarboxylating, oxoacyl- and enoyl-reducing) (EC 1.3.1.9, 2.3.1.86), encoded by hpd:KHP_0194.
- NADP + Myristoyl-ACP ⇌ NADPH + 2 H+ + (2E)-Tetradecenoyl-[acp] in the cytosol. C-acyltransferase(decarboxylating, oxoacyl- and enoyl-reducing and (EC 1.3.1.10, 2.3.1.85), encoded by hpd:KHP_0194.
- 2 H+ + R-3-hydroxypalmitoyl-acyl-carrierprotein- ⇌ (2E)-Hexadecenoyl-[acp] + H2O in the cytosol. Fatty-Acid Synthase (EC 2.3.1.85, 2.3.1.86, 4.2.1.61), encoded by hef:HPF16_0027.
- NADPH + H+ + (2E)-Hexadecenoyl-[acp] ⇌ NADP + hexadecanoyl-acp in the cytosol. Hexadecanoyl-[Acyl-Carrier Protein:Malonyl-Coa (EC 1.3.1.10, 2.3.1.85), encoded by hpd:KHP_0194.
- NAD + hexadecanoyl-acp ⇌ NADH + H+ + (2E)-Hexadecenoyl-[acp] in the cytosol. 2enoyl-acp reductase (c16:0) (EC 1.3.1.9, 2.3.1.86), encoded by hpd:KHP_0194.